Pathway: Sulfur relay system - Bacillus sp. A260
KEGG pathway baaz04122
Organism: Bacillus sp. A260 (Prokaryotes > Bacteria > Bacilli > Bacillus)
Genes are placed on KEGG's reference pathway by orthology. The organism may not use every step.
Only part of this genome's gene assignments is listed here.
Class: Genetic Information Processing > Folding, sorting and degradation

## Interactions and regulation (reference wiring, genes placed by orthology)
Key: -> activation, -| inhibition, => induced expression, =| repressed expression, --- binding, -+- dissociation, ..> indirect effect, -/- lost interaction, ... state change.
moaD -> moaE
thiI --- thiF
thiS -> thiF

## Genes
mnmA (GD442_21570): tRNA-uridine 2-sulfurtransferase [K00566; EC 2.8.1.13]
thiF (GD442_03800): sulfur carrier protein ThiS adenylyltransferase [K03148; EC 2.7.7.73]
thiI (GD442_22815): tRNA uracil 4-sulfurtransferase [K03151; EC 2.8.1.4]
thiS (GD442_03790): sulfur carrier protein [K03154]
moaE (GD442_16905): molybdopterin synthase catalytic subunit MoaE [K03635; EC 2.8.1.12]
moaD (GD442_10150): sulfur-carrier protein [K03636]
moaD (GD442_16900): sulfur-carrier protein [K03636]
moaD (GD442_23170): sulfur-carrier protein [K03636]
moaC (GD442_23190): cyclic pyranopterin monophosphate synthase [K03637; EC 4.6.1.17]
moaA (GD442_10130): GTP 3',8-cyclase [K03639; EC 4.1.99.22]
moaA (GD442_16925): GTP 3',8-cyclase [K03639; EC 4.1.99.22]
moaA (GD442_23200): GTP 3',8-cyclase [K03639; EC 4.1.99.22]
